One subsystem of OptFlux repository model iMM904, a genome-scale metabolic model of Saccharomyces cerevisiae S288C: 27 reactions and 42 genes.

- UDPglucose -> 1 3 beta D Glucan + H + UDP in the cytosol. 1 3 beta glucan synthase (EC 2.4.1.34), encoded by ((ELO2 [YCR034W] and GSC2 [YGR032W]) and GAS2 [YLR343W]) or ((ELO2 [YCR034W] and GSC2 [YGR032W]) and GAS3 [YMR215W]) or ((ELO2 [YCR034W] and FKS3 [YMR306W]) and GAS3 [YMR215W]) or ((ELO2 [YCR034W] and FKS1 [YLR342W]) and GAS4 [YOL132W]) or ((ELO2 [YCR034W] and FKS3 [YMR306W]) and GAS4 [YOL132W]) or ((ELO2 [YCR034W] and GSC2 [YGR032W]) and GAS5 [YOL030W]) or ((ELO2 [YCR034W] and FKS1 [YLR342W]) and GAS5 [YOL030W]) or ((ELO2 [YCR034W] and FKS3 [YMR306W]) and GAS5 [YOL030W]) or ((ELO2 [YCR034W] and FKS1 [YLR342W]) and GAS2 [YLR343W]) or ((ELO2 [YCR034W] and FKS3 [YMR306W]) and GAS2 [YLR343W]) or ((ELO2 [YCR034W] and GSC2 [YGR032W]) and GAS4 [YOL132W]) or ((ELO2 [YCR034W] and FKS1 [YLR342W]) and GAS3 [YMR215W]) or ((ELO2 [YCR034W] and GSC2 [YGR032W]) and GAS1 [YMR307W]) or ((ELO2 [YCR034W] and FKS1 [YLR342W]) and GAS1 [YMR307W]) or ((ELO2 [YCR034W] and FKS3 [YMR306W]) and GAS1 [YMR307W]).
- UDPglucose -> 1 6 beta D Glucan + H + UDP in the cytosol. 1 6 beta glucan synthase, encoded by KRE6 [YPR159W] or SKN1 [YGR143W].
- Aminoacetone + H2O + O2 -> Hydrogen peroxide + Methylglyoxal + Ammonium in the cytosol. Aminoacetoneoxygen oxidoreductase deaminating flavin containing (EC 1.4.3.21, 1.4.3.4, 1.4.3.6), no gene assigned.
- H + Methylglyoxal + Nicotinamide adenine dinucleotide phosphate reduced -> L Lactaldehyde + NADP+ in the cytosol. L LactaldehydeNADP 1 oxidoreductase (EC 1.1.1.21), encoded by GRE2 [YOL151W] or GRE3 [YHR104W].
- H2O + L Lactaldehyde + NAD+ -> 2 H + L Lactate + Nicotinamide adenine dinucleotide reduced in the cytosol. lactaldehyde dehydrogenase (EC 1.2.1.21), no gene assigned.
- Reduced glutathione + Methylglyoxal -> R S Lactoylglutathione in the cytosol. lactoylglutathione lyase (EC 4.4.1.5), encoded by GLO1 [YML004C].
- H2O + R S Lactoylglutathione -> Reduced glutathione + H + D Lactate in the cytosol. hydroxyacylglutathione hydrolase (EC 3.1.2.6), encoded by GLO2 [YDR272W].
- D Lactate [cytosol] + 2 Ferricytochrome c [mitochondria] -> Pyruvate [cytosol] + 2 Ferrocytochrome c [mitochondria]. D lactate dehydrogenase cytosolicmitochondrial (EC 1.1.2.4), encoded by (CYC1 [YJR048W] and DLD1 [YDL174C]) or (CYC7 [YEL039C] and DLD1 [YDL174C]) or (CYC1 [YJR048W] and DLD3 [YEL071W]) or (CYC7 [YEL039C] and DLD3 [YEL071W]).
- 2 Acetaldehyde -> R Acetoin in the cytosol. Acetaldehyde condensation, encoded by PDC1 [YLR044C] or PDC6 [YGR087C] or PDC5 [YLR134W].
- R R 2 3 Butanediol + NAD+ <-> R Acetoin + H + Nicotinamide adenine dinucleotide reduced in the cytosol. R R butanediol dehydrogenase (EC 1.1.1.4), encoded by BDH1 [YAL060W].
- H2O + Pectin -> D Galacturonate in the extra_organism. Endopolygalacturonase extracellular, encoded by PGU1 [YJR153W].
- glycogen + H2O -> D Glucose in the vacuole. glucan 1 4 alpha glucosidase vacuole (EC 3.2.1.3), encoded by SGA1 [YIL099W].
- UDPglucose -> glycogen + H + UDP in the cytosol. glycogen synthase UDPGlc (EC 2.4.1.11), encoded by (GLG1 [YKR058W] and GSY2 [YLR258W]) or (GLG1 [YKR058W] and GSY1 [YFR015C]) or (GLG2 [YJL137C] and GSY1 [YFR015C]) or (GLG2 [YJL137C] and GSY2 [YLR258W]).
- glycogen + H2O -> D Glucose in the cytosol. glucan 1 4 alpha glucosidase (EC 3.2.1.3), encoded by GDB1 [YPR184W].
- D Glucose + H + Nicotinamide adenine dinucleotide phosphate reduced -> NADP+ + D Sorbitol in the cytosol. D sorbitol reductase (EC 1.1.1.21), encoded by GRE3 [YHR104W].
- NAD+ + D Sorbitol -> D Fructose + H + Nicotinamide adenine dinucleotide reduced in the cytosol. D sorbitol dehydrogenase D fructose producing (EC 1.1.1.14), encoded by SOR1 [YJR159W].
- glycogen + Phosphate -> D Glucose 1 phosphate in the cytosol. glycogen phosphorylase (EC 2.4.1.1), encoded by GPH1 [YPR160W].
- H2O + UDPglucose -> 1 4 alpha D Glucosyl n + H + UDP in the cytosol. glycogen starch synthase (EC 2.4.1.11), encoded by (GLG1 [YKR058W] and GSY1 [YFR015C]) or (GLG2 [YJL137C] and GSY1 [YFR015C]) or (GLG1 [YKR058W] and GSY2 [YLR258W]) or (GLG2 [YJL137C] and GSY2 [YLR258W]).
- 1 4 alpha D Glucosyl n -> glycogen + H2O in the cytosol. 1 4 alpha glucan branching enzyme (EC 2.4.1.18), encoded by GLC3 [YEL011W].
- H2O + R S Lactoylglutathione -> Reduced glutathione + H + D Lactate in the mitochondria. hydroxyacylglutathione hydrolase mitochondrial (EC 3.1.2.6), encoded by GLO4 [YOR040W].
- Dihydroxyacetone phosphate -> Methylglyoxal + Phosphate in the cytosol. methylglyoxal synthase (EC 4.2.3.3), no gene assigned.
- NAD+ + L Sorbitol -> H + Nicotinamide adenine dinucleotide reduced + L Sorbose in the cytosol. L sorbitol dehydrogenase L sorbose producing (EC 1.1.1.14), encoded by SOR1 [YJR159W].
- H2O + Sucrose -> D Fructose + D Glucose in the extra_organism. sucrose hydrolyzing enxyme extracellular (EC 3.2.1.26), encoded by SUC2 [YIL162W].
- D Glucose 6 phosphate + UDPglucose -> H + alpha alpha Trehalose 6 phosphate + UDP in the cytosol. alpha alpha trehalose phosphate synthase UDP forming (EC 2.4.1.15), encoded by (TPS1 [YBR126C] and TPS2 [YDR074W] and TSL1 [YML100W]) or (TPS1 [YBR126C] and TPS2 [YDR074W] and TPS3 [YMR261C]).
- H2O + alpha alpha Trehalose 6 phosphate -> Phosphate + Trehalose in the cytosol. trehalose phosphatase (EC 3.1.3.12), encoded by (TPS1 [YBR126C] and TPS2 [YDR074W] and TSL1 [YML100W]) or (TPS1 [YBR126C] and TPS2 [YDR074W] and TPS3 [YMR261C]).
- H2O + Trehalose -> 2 D Glucose in the cytosol. alpha alpha trehalase (EC 3.2.1.28), encoded by NTH1 [YDR001C] or NTH2 [YBR001C].
- H2O + Trehalose -> 2 D Glucose in the vacuole. alpha alpha trehalase vacuolar (EC 3.2.1.28), encoded by ATH1 [YPR026W].

Subsystem: Alternate Carbon Metabolism